Galactose metabolism in an organism or community that the file does not name
Subsystem of HOT1A3_DRAM_genome_annotated_KO_2023_05_03_10_00_30_nogap_model_SEED_model (wosnat/HOT1A3-model), a genome-scale metabolic model of an organism or community that the file does not name. It holds 14 reactions and 6 genes.
The model file names no subsystems; reactions are grouped by the subsystem or pathway that their identifiers have in BiGG, VMH, KEGG or MetaCyc, so a group may be only a fragment of its pathway.

1. 3 O alpha D Galactosyl 1D myo inositol galactohydrolase, EC 3.2.1.22
   H2O + Galactinol <=> Galactose + L-Inositol  (cytosol_0)
   Genes: ACZ81_RS01000

2. Epimelibiose galactohydrolase, EC 3.2.1.22
   H2O + Epimelibiose <=> Galactose + D-Mannose  (cytosol_0)
   Genes: ACZ81_RS01000

3. melibiose galactohydrolase, EC 3.2.1.22
   H2O + Melibiose <=> D-Glucose + Galactose  (cytosol_0)
   Genes: ACZ81_RS01000

4. Galactosylglycerol galactohydrolase, EC 3.2.1.22
   H2O + Galactosylglycerol <=> Glycerol + Galactose  (cytosol_0)
   Genes: ACZ81_RS01000

5. ATP:D-galactose 1-phosphotransferase, EC 2.7.1.6
   ATP + Galactose => ADP + H+ + D-Galactose 1-phosphate  (cytosol_0)
   Genes: ACZ81_RS00975

6. UDPglucose:alpha-D-galactose-1-phosphate uridylyltransferase, EC 2.7.7.12
   UDP-glucose + D-Galactose 1-phosphate <=> UDP-galactose + Glucose-1-phosphate  (cytosol_0)
   Genes: ACZ81_RS00970

7. UDPglucose 4-epimerase, EC 5.1.3.2
   UDP-glucose <=> UDP-galactose  (cytosol_0)
   Genes: ACZ81_RS04670

8. Melibiitol galactohydrolase, EC 3.2.1.22
   H2O + Melibiitol <=> Galactose + Sorbitol  (cytosol_0)
   Genes: ACZ81_RS01000

9. D-Galactonate hydro-lyase, EC 4.2.1.6
   D-Galactonate => H2O + 2-Dehydro-3-deoxy-D-galactonate  (cytosol_0)
   Genes: ACZ81_RS03220

10. a-galactosidase (stachyose), EC 3.2.1.22
   H2O + Stachyose => Galactose + Melitose  (cytosol_0)
   Genes: ACZ81_RS01000

11. Raffinose galactohydrolase, EC 3.2.1.22
   H2O + Melitose => Sucrose + Galactose  (cytosol_0)
   Genes: ACZ81_RS01000

12. rxn03838, EC 3.2.1.22
   H2O + Manninotriose => Galactose + Melibiose  (cytosol_0)
   Genes: ACZ81_RS01000

13. ATP:D-galactose 1-phosphotransferase, EC 2.7.1.6
   ATP + alpha-D-Galactose => ADP + H+ + D-Galactose 1-phosphate  (cytosol_0)
   Genes: ACZ81_RS00975

14. Lactose galactohydrolase, EC 3.2.1.108
   H2O + beta-Lactose => beta D-Galactose + ALPHA-D-GLUCOSE  (cytosol_0)
   Genes: ACZ81_RS01185

Genes: ACZ81_RS01000, ACZ81_RS03220, ACZ81_RS04670, ACZ81_RS00975, ACZ81_RS00970, ACZ81_RS01185